Glycolysis / Gluconeogenesis - Rickettsia rickettsii Sheila Smith
KEGG pathway rri00010
Organism: Rickettsia rickettsii Sheila Smith (Prokaryotes > Bacteria > Alphaproteobacteria > Rickettsia)
Derived from the reference map by orthology, which does not show that the pathway is active here.
Class: Metabolism > Carbohydrate metabolism

[Pyruvate oxidation, pyruvate => acetyl-CoA (module M00307, complete in this genome)]
1) Pyruvate + Thiamin diphosphate => 2-(alpha-Hydroxyethyl)thiamine diphosphate. Pyruvate + Thiamin diphosphate <=> 2-(alpha-Hydroxyethyl)thiamine diphosphate + CO2 (R00014, EC 1.2.4.1). Catalysed by pyruvate dehydrogenase E1 component subunit alpha: A1G_01985; pyruvate dehydrogenase E1 component subunit beta: A1G_01990.
2) 2-(alpha-Hydroxyethyl)thiamine diphosphate + Enzyme N6-(lipoyl)lysine <=> [Dihydrolipoyllysine-residue acetyltransferase] S-acetyldihydrolipoyllysine + Thiamin diphosphate (R03270, EC 1.2.4.1). Catalysed by pyruvate dehydrogenase E1 component subunit alpha: A1G_01985; pyruvate dehydrogenase E1 component subunit beta: A1G_01990.
3) [Dihydrolipoyllysine-residue acetyltransferase] S-acetyldihydrolipoyllysine <=> Acetyl-CoA + Enzyme N6-(dihydrolipoyl)lysine. Acetyl-CoA + Enzyme N6-(dihydrolipoyl)lysine <=> CoA + [Dihydrolipoyllysine-residue acetyltransferase] S-acetyldihydrolipoyllysine (R02569, EC 2.3.1.12). Catalysed by pyruvate dehydrogenase E2 component (dihydrolipoyllysine-residue acetyltransferase): A1G_03935.
Alternative to steps 1-3: Pyruvate => Acetyl-CoA. Pyruvate + CoA + NAD+ <=> Acetyl-CoA + CO2 + NADH + H+ (R00209, EC 1.2.1.104). Catalysed by pyruvate dehydrogenase E1 component subunit alpha: A1G_01985; pyruvate dehydrogenase E1 component subunit beta: A1G_01990; dihydrolipoyl dehydrogenase: A1G_04340, A1G_06780; pyruvate dehydrogenase E2 component (dihydrolipoyllysine-residue acetyltransferase): A1G_03935.
4) Enzyme N6-(dihydrolipoyl)lysine <=> Enzyme N6-(lipoyl)lysine. Enzyme N6-(dihydrolipoyl)lysine + NAD+ <=> Enzyme N6-(lipoyl)lysine + NADH + H+ (R07618, EC 1.8.1.4). Catalysed by dihydrolipoyl dehydrogenase: A1G_04340, A1G_06780.

[Further reactions]
Pyruvate <=> Phosphoenolpyruvate. ATP + Pyruvate + Orthophosphate <=> AMP + Phosphoenolpyruvate + Diphosphate (R00206, EC 2.7.9.1). Catalysed by pyruvate, orthophosphate dikinase: A1G_03840.

[Modules complete in this genome]
Pyruvate oxidation, pyruvate => acetyl-CoA (M00307)
